Cofactor biosynthesis: Folate biosynthesis in an organism or community that the file does not name
Subsystem of bigg_universe (cdanielmachado/carveme), a genome-scale metabolic model of an organism or community that the file does not name. It holds 6 reactions.
The model file names no subsystems; reactions are grouped by the subsystem or pathway that their identifiers have in BiGG, VMH, KEGG or MetaCyc, so a group may be only a fragment of its pathway.

1. Glycolaldehyde dehydrogenase (NADPH utilizing) (GCALDDy)
   Glycolaldehyde + H2O + Nicotinamide adenine dinucleotide phosphate <-> Glycolate + 2 H+ + Nicotinamide adenine dinucleotide phosphate - reduced  (cytosol)

2. 6-hydroxymethyl-7,8-dihydropterin synthase (HMDHPS_c)
   2-Amino-4-hydroxy-6-(erythro-1,2,3-trihydroxypropyl)dihydropteridine triphosphate + H2O <-> 6-hydroxymethyl dihydropterin + Acetate + H+ + Inorganic triphosphate  (cytosol)

3. 5, 10 methylenetetrahydrofolate reductase NADPH (MTHFR3_1), EC 1.5.1.20
   H+ + 5,10-Methylenetetrahydrofolate + Nicotinamide adenine dinucleotide phosphate - reduced <-> 5-Methyltetrahydrofolate + Nicotinamide adenine dinucleotide phosphate  (cytosol)

4. 5-methyltetrahydropteroyltri-l-glutamate synthase (MTHF3ES_c)
   5-Methyltetrahydrofolate + 2 ATP + 2 L-Glutamate <-> 2 ADP + 2 H+ + 5 Methyltetrahydropteroyltri L glutamate C25H36N8O12 + 2 Phosphate  (cytosol)

5. 5,6,7,8-tetrahydrobiopterin:NADP+ oxidoreductase (THBPOX_m)
   6,7-Dihydrobiopterin + H+ + Nicotinamide adenine dinucleotide phosphate - reduced <-> Nicotinamide adenine dinucleotide phosphate + Tetrahydrobiopterin  (mitochondria)

6. UDP-glucose:tetrahydrobiopterin glucosyltransferase (THBTGT)
   Tetrahydrobiopterin + UDPglucose <-> 1-O-(L-erythro-biopterin-2-yl)-a-glucose + H+ + UDP  (cytosol)